Pentose phosphate pathway in Parascardovia denticolens DSM 10105 JCM 12538
Subsystem of AGORA2 Parascardovia denticolens DSM 10105 JCM 12538, a genome-scale metabolic model of Parascardovia denticolens DSM 10105 JCM 12538, version 2.01. It holds 18 reactions and 13 genes.
Reactions are grouped by the subsystem they have in other AGORA2 strains.

1. Deoxyribokinase, EC 2.7.1.15
   ATP + 2-deoxy-D-ribose -> 2-deoxy-D-ribose 5-phosphate(2-) + ADP + proton  (cytoplasm)
   Genes: PSDT_RS02075

2. 2-dehydro-3-deoxy-D-gluconate-6-phosphate, EC 4.1.2.14
   2-Dehydro-3-deoxy-D-gluconate 6-phosphate <-> Glyceraldehyde 3-phosphate + Pyruvate  (cytoplasm)
   Genes: PSDT_RS05145 and PSDT_RS05145

3. Transaldolase, EC 2.2.1.2
   Glyceraldehyde 3-phosphate + Sedoheptulose 7-phosphate <-> D-Erythrose 4-phosphate + D-Fructose 6-phosphate  (cytoplasm)
   Genes: PSDT_RS04185

4. Sedoheptulose 1,7-bisphosphate D-glyceraldehyde-3-phosphate-lyase, EC 4.1.2.13
   Sedoheptulose 1,7-bisphosphate <-> Dihydroxyacetone phosphate + D-Erythrose 4-phosphate  (cytoplasm)
   Genes: PSDT_RS00430

5. Transketolase, EC 2.2.1.1
   D-Erythrose 4-phosphate + D-xylulose 5-phosphate(2-) <-> D-Fructose 6-phosphate + Glyceraldehyde 3-phosphate  (cytoplasm)
   Genes: PSDT_RS04180

6. Transketolase, EC 2.2.1.1
   alpha-D-Ribose 5-phosphate + D-xylulose 5-phosphate(2-) <-> Glyceraldehyde 3-phosphate + Sedoheptulose 7-phosphate  (cytoplasm)
   Genes: PSDT_RS04180

7. beta-D-Glucose-6-phosphateNADP+ 1-oxoreductase, EC 1.1.1.49
   beta-D-glucose 6-phosphate + Nicotinamide adenine dinucleotide phosphate <-> 6-phospho-D-glucono-1,5-lactone + proton + Nicotinamide adenine dinucleotide phosphate - reduced  (cytoplasm)
   Genes: PSDT_RS00330

8. 6-Phosphogluconolactonase, EC 3.1.1.31
   6-phospho-D-glucono-1,5-lactone + Water -> 6-Phospho-D-gluconate + proton  (cytoplasm)
   Genes: PSDT_RS00315

9. Phosphogluconate Dehydrogenase, EC 1.1.1.351, 1.1.1.44
   6-Phospho-D-gluconate + Nicotinamide adenine dinucleotide phosphate -> Carbon dioxide + Nicotinamide adenine dinucleotide phosphate - reduced + D-ribulose 5-phosphate(2-)  (cytoplasm)
   Genes: PSDT_RS00285

10. Ribulose 5-Phosphate 3-Epimerase, EC 5.1.3.1
   D-ribulose 5-phosphate(2-) <-> D-xylulose 5-phosphate(2-)  (cytoplasm)
   Genes: PSDT_RS03990

11. D-Xylulose 5-phosphate D-glyceraldehyde-3-phosphate-lyase, EC 4.1.2.22
   hydrogenphosphate + D-xylulose 5-phosphate(2-) -> Acetyl phosphate + Glyceraldehyde 3-phosphate + Water  (cytoplasm)
   Genes: PSDT_RS04680

12. Ribose-5-Phosphate Isomerase, EC 5.3.1.6
   alpha-D-Ribose 5-phosphate <-> D-ribulose 5-phosphate(2-)  (cytoplasm)
   Genes: PSDT_RS05955

13. phosphogluconate dehydrogenase, NAD-dependent
   6-Phospho-D-gluconate + Nicotinamide adenine dinucleotide -> Carbon dioxide + Nicotinamide adenine dinucleotide - reduced + D-ribulose 5-phosphate(2-)  (cytoplasm)
   Genes: PSDT_RS00285

14. glucose 6-phosphate dehydrogenase
   D-Glucose 6-phosphate + Nicotinamide adenine dinucleotide phosphate -> 6-phospho-D-glucono-1,5-lactone + proton + Nicotinamide adenine dinucleotide phosphate - reduced  (cytoplasm)
   Genes: PSDT_RS00330

15. Ribokinase, EC 2.7.1.15
   ATP + D-ribose -> ADP + proton + alpha-D-Ribose 5-phosphate  (cytoplasm)
   Genes: PSDT_RS02075

16. Phosphoribosylpyrophosphate Synthetase, EC 2.7.6.1
   ATP + alpha-D-Ribose 5-phosphate <-> AMP + proton + 5-Phospho-alpha-D-ribose 1-diphosphate  (cytoplasm)
   Genes: PSDT_RS02690

17. D-Ribulokinase, EC 2.7.1.47
   ATP + D-ribulose -> ADP + proton + D-ribulose 5-phosphate(2-)  (cytoplasm)
   Genes: PSDT_RS01590

18. L-ribulokinase (L-ribulose), EC 2.7.1.16
   ATP + L-Ribulose -> ADP + proton + L-Ribulose 5-phosphate  (cytoplasm)
   Genes: PSDT_RS01590

Genes: PSDT_RS02075, PSDT_RS05145, PSDT_RS00430, PSDT_RS00330, PSDT_RS00285, PSDT_RS00315, PSDT_RS02690, PSDT_RS01590, PSDT_RS03990, PSDT_RS05955, PSDT_RS04185, PSDT_RS04180, PSDT_RS04680